One subsystem of model_synecho (BioSystemsUM/biomeneco), a genome-scale metabolic model of an organism or community that the file does not name: 23 reactions and 15 genes.

- NADPH + L-1-Pyrroline-3-hydroxy-5-carboxylate + 2 H+ → Hydroxyproline + NADP+ in the cytoplasmic. L-1-Pyrroline-3-hydroxy-5-carboxylate + NADPH + 2 H+ => NADP+ + Hydroxyproline (EC 1.5.1.2), encoded by WP_010874161.1.
- NADPH + (S)-1-Pyrroline-5-carboxylate + 2 H+ → NADP+ + L-Proline in the cytoplasmic. NADPH + (S)-1-Pyrroline-5-carboxylate + 2 H+ => NADP+ + L-Proline (EC 1.5.1.2), encoded by WP_010874161.1.
- (S)-1-Pyrroline-5-carboxylate + NADH + 2 H+ → NAD+ + L-Proline in the cytoplasmic. NADH + (S)-1-Pyrroline-5-carboxylate + 2 H+ => NAD+ + L-Proline (EC 1.5.1.2), encoded by WP_010874161.1.
- 4-Guanidinobutanoate + H2O → 4-Aminobutanoate + Urea in the cytoplasmic. 4-Guanidinobutanoate + H2O => 4-Aminobutanoate + Urea (EC 3.5.3.7), encoded by WP_010871927.1.
- NADP+ + (S)-1-Pyrroline-5-carboxylate + 2 H2O ⇌ NADPH + L-Glutamate + H+ in the cytoplasmic. (S)-1-Pyrroline-5-carboxylate + NADP+ + 2 H2O <=> L-Glutamate + NADPH + H+ (EC 1.2.1.88), encoded by WP_010872989.1.
- ATP + L-Glutamate ⇌ ADP + L-Glutamyl 5-phosphate in the cytoplasmic. ATP + L-Glutamate <=> ADP + L-Glutamyl 5-phosphate (EC 2.7.2.11), encoded by WP_010871725.1.
- NADPH + L-Glutamyl 5-phosphate + H+ → L-Glutamate 5-semialdehyde + NADP+ + Orthophosphate in the cytoplasmic. L-Glutamate 5-semialdehyde + Orthophosphate + NADP+ => L-Glutamyl 5-phosphate + NADPH + H+ (EC 1.2.1.41), encoded by WP_010873626.1 or WP_010873533.1.
- L-Glutamate 5-semialdehyde + NAD+ + H2O ⇌ NADH + L-Glutamate + 2 H+ in the cytoplasmic. H2O + NAD+ + L-Glutamate 5-semialdehyde <=> NADH + L-Glutamate + 2 H+ (EC 1.2.1.88), encoded by WP_010872989.1.
- L-erythro-4-Hydroxyglutamate + 2-Oxoglutarate ⇌ L-Glutamate + (4R)-4-Hydroxy-2-oxoglutarate in the cytoplasmic. L-erythro-4-Hydroxyglutamate + 2-Oxoglutarate <=> (4R)-4-Hydroxy-2-oxoglutarate + L-Glutamate (EC 2.6.1.23, 2.6.1.1), encoded by WP_010873487.1.
- (S)-1-Pyrroline-5-carboxylate + NAD+ + 2 H2O ⇌ NADH + L-Glutamate + H+ in the cytoplasmic. (S)-1-Pyrroline-5-carboxylate + NAD+ + 2 H2O <=> L-Glutamate + NADH + H+ (EC 1.2.1.88), encoded by WP_010872989.1.
- L-1-Pyrroline-3-hydroxy-5-carboxylate + NAD+ + 2 H2O ⇌ L-erythro-4-Hydroxyglutamate + NADH + H+ in the cytoplasmic. L-1-Pyrroline-3-hydroxy-5-carboxylate + NAD+ + 2 H2O <=> L-erythro-4-Hydroxyglutamate + NADH + H+ (EC 1.2.1.88), encoded by WP_010872989.1.
- NADP+ + L-1-Pyrroline-3-hydroxy-5-carboxylate + 2 H2O ⇌ L-erythro-4-Hydroxyglutamate + NADPH + H+ in the cytoplasmic. L-1-Pyrroline-3-hydroxy-5-carboxylate + NADP+ + 2 H2O <=> L-erythro-4-Hydroxyglutamate + NADPH + H+ (EC 1.2.1.88), encoded by WP_010872989.1.
- L-1-Pyrroline-3-hydroxy-5-carboxylate + NADH + 2 H+ → Hydroxyproline + NAD+ in the cytoplasmic. L-1-Pyrroline-3-hydroxy-5-carboxylate + NADH + 2 H+ => NAD+ + Hydroxyproline (EC 1.5.1.2), encoded by WP_010874161.1.
- L-4-Hydroxyglutamate semialdehyde + NAD+ + H2O → L-erythro-4-Hydroxyglutamate + NADH + 2 H+ in the cytoplasmic. H2O + NAD+ + L-4-Hydroxyglutamate semialdehyde => NADH + 2 H+ + L-erythro-4-Hydroxyglutamate (EC 1.2.1.88), encoded by WP_010872989.1.
- L-Arginine + H+ ⇌ Agmatine + CO2 in the cytoplasmic. L-Arginine <=> Agmatine + CO2 (EC 4.1.1.19), encoded by WP_010871419.1 or WP_010871215.1 or WP_010874165.1.
- Agmatine + H2O → Putrescine + Urea in the cytoplasmic. Agmatine + H2O => Putrescine + Urea (EC 3.5.3.11), encoded by WP_010871340.1.
- Putrescine + NADPH + L-Aspartate 4-semialdehyde + H+ ⇌ NADP+ + H2O + Carboxyspermidine in the cytoplasmic. Putrescine + L-Aspartate 4-semialdehyde + NADPH + H+ <=> Carboxyspermidine + H2O + NADP+ (EC 1.5.1.43), encoded by WP_010873491.1.
- H+ + Carboxyspermidine → Spermidine + CO2 in the cytoplasmic. Carboxyspermidine => Spermidine + CO2 (EC 4.1.1.96), encoded by WP_020861624.1.
- Oxygen + H2O + H+ + N-Acetylputrescine → Ammonia + Hydrogen peroxide + N4-Acetylaminobutanal in the cytoplasmic. N-Acetylputrescine + H2O + Oxygen => N4-Acetylaminobutanal + Ammonia + Hydrogen peroxide (EC 1.4.3.4), encoded by WP_010873371.1.
- N4-Acetylaminobutanal + NAD+ + H2O → NADH + 4-Acetamidobutanoate + 2 H+ in the cytoplasmic. H2O + NAD+ + N4-Acetylaminobutanal => NADH + 4-Acetamidobutanoate + 2 H+ (EC 1.2.1.3), encoded by WP_010873792.1.
- NADP+ + 4-Aminobutyraldehyde + H2O → NADPH + 4-Aminobutanoate + 2 H+ in the cytoplasmic. H2O + NADP+ + 4-Aminobutyraldehyde => 4-Aminobutanoate + NADPH + 2 H+ (EC 1.2.1.3), encoded by WP_010873792.1.
- NADPH + L-Aspartate 4-semialdehyde + 1,3-Diaminopropane + H+ ⇌ NADP+ + H2O + Carboxynorspermidine in the cytoplasmic. 1,3-Diaminopropane + L-Aspartate 4-semialdehyde + NADPH + H+ <=> Carboxynorspermidine + H2O + NADP+ (EC 1.5.1.43), encoded by WP_010873491.1.
- Carboxynorspermidine + H+ → Norspermidine + CO2 in the cytoplasmic. Carboxynorspermidine + H+ => CO2 + Norspermidine (EC 4.1.1.96), encoded by WP_020861624.1.

Subsystem: Arginine and proline metabolism